Latilactobacillus_curvatus_ELA204098_testmultiplegenomes (TheMEMOLab/SalmonMicrobialGenomeAtlas_SMGA): Exchange/demand reaction
Organism: Latilactobacillus curvatus
102 reactions.
The model file names no subsystems; reactions are grouped by the subsystem or pathway that their identifiers have in BiGG, VMH, KEGG or MetaCyc, so a group may be only a fragment of its pathway.

reaction | equation | compartment | EC | gene rule | PMID
DM_atp_c_ | ATP + H2O → ADP + Phosphate + H+ | cytosol | - | - | -
Boundary reactions, extracellular space, both ways: 1,2-Diacyl-sn-glycerol (dioctadecanoyl, n-C18:0); 4-Hydroxybenzoate; Acetate; N-Acetyl-D-glucosamine; Adenosine; S-Ribosyl-L-homocysteine; L-Alanine; Allantoin; S-Adenosyl-L-methionine; D Arabinose; L-Arabinose; Arbutin; L-Arginine; ARSENOBETAINE C5H11AsO2; L-Asparagine; L-Aspartate; Biotin; Calcium; Cob(I)alamin; Cadmium; Cellobiose; Choline; Choline sulfate; Chorismate; Citrate; Chloride; CO2; Co2+; L-Carnitine; Cytosine; ctbt; Copper; L-Cysteine; Dodecanoate (n-C12:0); Iron (Fe3+); Folate; D-Fructose; D-Galactose; Galactitol; D-Glucosamine; butb; D-Glucose; D-Gluconate; L-Glutamine; L-Glutamate; Glycine; Glycine betaine; Glycerol; glycys; H+; Hydrogen; H2O; Mercury charged 2; L-Histidine; L-Isoleucine; Potassium; Lactose; L-Leucine; L-Lysine; L-Malate; Maltose; D-Mannose; Methanol; D-Methionine; L-Methionine; L-methionine-R-sulfoxide; L-Methionine Sulfoxide; Magnesium; Manganese; D-Mannitol; Sodium; Nicotinate; O2; Ornithine; Pb; L-Phenylalanine; Protoheme; Phosphate; pnto_R; L-Proline; Putrescine; Pyridoxal; D-Ribose; Riboflavin; Salicin; D-Sorbitol; L-Serine; Sulfate; Spermidine; Sucrose; Thiamin; L-Threonine; Trehalose; L-Tryptophan; Tetradecanoate (n-C14:0); L-Tyrosine; Uracil; L-Valine; Xanthine; Zinc.
Boundary reactions, cytosol, both ways: Biomass: total.